Organism: Bos taurus
Category: Metabolite Pathway / Metabolic
Propagated by homology from SMP0021145

Summary:
A triglyceride (TG, triacylglycerol, TAG, or triacylglyceride) is an ester derived from glycerol and three fatty acids. Triglycerides are the main constituents of body fat in humans and other animals, as well as vegetable fat. They are also present in the blood to enable the bidirectional transference of adipose fat and blood glucose from the liver, and are a major component of human skin oils. (Wikipedia) De novo biosynthesis of triglycerides is also known as the phosphatidic acid pathway, and it is mainly associated with the liver and adipose tissue. All membrane-localized enzymes are coloured dark green in the image. First, dihydroxyacetone phosphate (or glycerone phosphate) from glycolysis is used by the cytosolic enzyme glycerol-3-phosphate dehydrogenase [NAD(+)] to synthesize sn-glycerol 3-phosphate. Second, the mitochondrial outer membrane enzyme glycerol-3-phosphate acyltransferase esterifies an acyl-group to the sn-1 position of sn-glycerol 3-phosphate to form 1-acyl-sn-glycerol 3-phosphate (lysophosphatidic acid or LPA). The next three steps are localized to the endoplasmic reticulum membrane. The enzyme 1-acyl-sn-glycerol-3-phosphate acyltransferase converts LPA into phosphatidic acid (1,2-diacyl-sn-glycerol 3-phosphate) by esterifying an acyl-group to the sn-2 position of the glycerol backbone. Next, magnesium-dependent phosphatidate phosphatase catalyzes the conversion of phosphatidic acid into diacylglycerol. Last, the enzyme diacylglycerol O-acyltransferase synthesizes triacylglycerol from diacylglycerol and a fatty acyl-CoA.

Reactions among these elements:
1. Dihydroxyacetone phosphate + NADH => Glycerol 3-phosphate + NAD; catalysed by Glycerol-3-phosphate dehydrogenase [NAD(+)], cytoplasmic (GPD1)
2. Myristoleoyl-CoA + Glycerol 3-phosphate => Coenzyme A + LysoPA(14:1(9Z)/0:0); catalysed by Glycerol-3-phosphate acyltransferase (GNPAT)
3. LysoPA(14:1(9Z)/0:0) + Clupanodonoyl-CoA => Coenzyme A + PA(14:1(9Z)/22:5(7Z,10Z,13Z,16Z,19Z)); catalysed by 1-Acyl-sn-glycerol-3-phosphate acyltransferase (AGPAT1)
4. PA(14:1(9Z)/22:5(7Z,10Z,13Z,16Z,19Z)) + Water => DG(14:1(9Z)/22:5(7Z,10Z,13Z,16Z,19Z)/0:0) + Phosphate; catalysed by Phosphatidate phosphatase
5. DG(14:1(9Z)/22:5(7Z,10Z,13Z,16Z,19Z)/0:0) + Meadoyl-CoA => TG(14:1(9Z)/22:5(7Z,10Z,13Z,16Z,19Z)/20:3(5Z,8Z,11Z)) + Coenzyme A; catalysed by Diacylglycerol O-acyltransferase

Proteins:
Glycerol-3-phosphate dehydrogenase [NAD(+)], cytoplasmic (GPD1, Q5EA88)

Metabolites:
Clupanodonoyl-CoA; Coenzyme A; DG(14:1(9Z)/22:5(7Z,10Z,13Z,16Z,19Z)/0:0); Dihydroxyacetone phosphate; Glycerol 3-phosphate; Hydrogen Ion; LysoPA(14:1(9Z)/0:0); Meadoyl-CoA; Myristoleoyl-CoA; NAD; NADH; PA(14:1(9Z)/22:5(7Z,10Z,13Z,16Z,19Z)); Phosphate; TG(14:1(9Z)/22:5(7Z,10Z,13Z,16Z,19Z)/20:3(5Z,8Z,11Z)); Water

References:
PMID 16305752, PMID 16276094, PMID 11860120, PMID 19393038, PMID 11827942, PMID 12077321

Pathway: De Novo Triacylglycerol Biosynthesis TG(14:1(9Z)/22:5(7Z,10Z,13Z,16Z,19Z)/20:3(5Z,8Z,11Z)) (SMP0154388)